Pinene, camphor and geraniol degradation - Yersinia hibernica LC20
KEGG pathway yel00907
Organism: Yersinia hibernica LC20 (Prokaryotes > Bacteria > Enterobacteria > Yersinia)
Derived from the reference map by orthology, which does not show that the pathway is active here.
Class: Metabolism > Metabolism of terpenoids and polyketides

Reactions
7-Methyl-3-oxo-6-octenoyl-CoA => 5-Methylhex-4-enoyl-CoA. 7-Methyl-3-oxo-6-octenoyl-CoA + CoA <=> 5-Methylhex-4-enoyl-CoA + Acetyl-CoA (R08091, EC 2.3.1.16). Catalysed by acetyl-CoA acyltransferase: LC20_04965, LC20_03776.
(2E)-5-Methylhexa-2,4-dienoyl-CoA => 3-Hydroxy-5-methylhex-4-enoyl-CoA. (2E)-5-Methylhexa-2,4-dienoyl-CoA + H2O <=> 3-Hydroxy-5-methylhex-4-enoyl-CoA (R08093, EC 4.2.1.17). Catalysed by 3-hydroxyacyl-CoA dehydrogenase / enoyl-CoA hydratase / 3-hydroxybutyryl-CoA epimerase: fadJ (LC20_03775); 3-hydroxyacyl-CoA dehydrogenase / enoyl-CoA hydratase / 3-hydroxybutyryl-CoA epimerase / enoyl-CoA isomerase: LC20_04964.
3-Hydroxy-5-methylhex-4-enoyl-CoA => 5-Methyl-3-oxo-4-hexenoyl-CoA. 3-Hydroxy-5-methylhex-4-enoyl-CoA + NAD+ <=> 5-Methyl-3-oxo-4-hexenoyl-CoA + NADH + H+ (R08094, EC 1.1.1.35). Catalysed by 3-hydroxyacyl-CoA dehydrogenase / enoyl-CoA hydratase / 3-hydroxybutyryl-CoA epimerase: fadJ; 3-hydroxyacyl-CoA dehydrogenase / enoyl-CoA hydratase / 3-hydroxybutyryl-CoA epimerase / enoyl-CoA isomerase: LC20_04964.
5-Methyl-3-oxo-4-hexenoyl-CoA => 3-Methylcrotonyl-CoA. 5-Methyl-3-oxo-4-hexenoyl-CoA + CoA <=> 3-Methylcrotonyl-CoA + Acetyl-CoA (R08095, EC 2.3.1.16). Catalysed by acetyl-CoA acyltransferase: LC20_04965, LC20_03776.
cis-2-Methyl-5-isopropylhexa-2,5-dienoyl-CoA => 3-Hydroxy-2,6-dimethyl-5-methylene-heptanoyl-CoA. cis-2-Methyl-5-isopropylhexa-2,5-dienoyl-CoA + H2O <=> 3-Hydroxy-2,6-dimethyl-5-methylene-heptanoyl-CoA (R06411, EC 4.2.1.17). Catalysed by 3-hydroxyacyl-CoA dehydrogenase / enoyl-CoA hydratase / 3-hydroxybutyryl-CoA epimerase: fadJ; 3-hydroxyacyl-CoA dehydrogenase / enoyl-CoA hydratase / 3-hydroxybutyryl-CoA epimerase / enoyl-CoA isomerase: LC20_04964.
trans-2-Methyl-5-isopropylhexa-2,5-dienoyl-CoA => 3-Hydroxy-2,6-dimethyl-5-methylene-heptanoyl-CoA. trans-2-Methyl-5-isopropylhexa-2,5-dienoyl-CoA + H2O <=> 3-Hydroxy-2,6-dimethyl-5-methylene-heptanoyl-CoA (R06412, EC 4.2.1.17). Catalysed by 3-hydroxyacyl-CoA dehydrogenase / enoyl-CoA hydratase / 3-hydroxybutyryl-CoA epimerase: fadJ; 3-hydroxyacyl-CoA dehydrogenase / enoyl-CoA hydratase / 3-hydroxybutyryl-CoA epimerase / enoyl-CoA isomerase: LC20_04964.

Compounds on the reference map, across all species
Acetyl-CoA; 2-Methylpropanoyl-CoA; (+)-Camphor; (-)-Camphor; 3-(4-Methylpent-3-en-1-yl)pent-2-enedioyl-CoA; Geranial; Geraniol; Geranoyl-CoA; alpha-Pinene-oxide; 5-Oxo-1,2-campholide; (+)-Bornane-2,5-dione; 3-Methylcrotonyl-CoA; (+)-exo-5-Hydroxycamphor; (Z)-2-Methyl-5-isopropylhexa-2,5-dienal; 3-Hydroxy-3-(4-methylpent-3-en-1-yl)glutaryl-CoA; [(1R)-2,2,3-Trimethyl-5-oxocyclopent-3-enyl]acetyl-CoA; cis-Citral; (R)-(+)-Citronellal; beta-Citronellol; Nerol; alpha-Pinene; Pinocarvone; (S)-(-)-Citronellal; (-)-Citronellol; Myrtenol; Myrtenal; Myrtenic acid; Pinocarveol; trans-2-Methyl-5-isopropylhexa-2,5-dienal; trans-2-Methyl-5-isopropylhexa-2,5-dienoic acid; cis-2-Methyl-5-isopropylhexa-2,5-dienoic acid; trans-2-Methyl-5-isopropylhexa-2,5-dienoyl-CoA; cis-2-Methyl-5-isopropylhexa-2,5-dienoyl-CoA; 3-Hydroxy-2,6-dimethyl-5-methylene-heptanoyl-CoA; 2,6-Dimethyl-5-methylene-3-oxo-heptanoyl-CoA; 3-Isopropylbut-3-enoyl-CoA; 3-Isopropyl-3-butenoic acid; Geranic acid; Citronellate; Citronellyl-CoA; trans-Geranyl-CoA; 7-Methyl-3-oxo-6-octenoyl-CoA; (2E)-5-Methylhexa-2,4-dienoyl-CoA; 3-Hydroxy-5-methylhex-4-enoyl-CoA; 5-Methylhex-4-enoyl-CoA; 5-Methyl-3-oxo-4-hexenoyl-CoA; [(1R)-2,2,3-Trimethyl-5-oxocyclopent-3-enyl]acetate; Bornane-2,6-dione; [(2R)-3,3,4-Trimethyl-6-oxo-3,6-dihydro-1H-pyran-2-yl]acetyl-CoA; (+)-6-exo-Hydroxycamphor; (+)-6-endo-Hydroxycamphor; [(1S)-4-Hydroxy-2,2,3-trimethylcyclopent-3-enyl]acetate; (-)-Bornane-2,5-dione; (-)-5-Oxo-1,2-campholide; (-)-3-exo-Hydroxycamphor

Related pathways
Valine, leucine and isoleucine degradation
